A KEGG organism pathway
Organism: Dolichospermum sp. DL01 (Prokaryotes > Bacteria > Cyanobacteriota > Dolichospermum)
Genes are placed on KEGG's reference pathway by orthology. The organism may not use every step.
Only part of this genome's gene assignments is listed here.

Reactions:
- Nitrogen => Ammonia. 16 ATP + Nitrogen + 8 Reduced ferredoxin + 8 H+ + 16 H2O <=> 16 Orthophosphate + 16 ADP + 8 Oxidized ferredoxin + 2 Ammonia + Hydrogen (R05185, EC 1.18.6.1). Catalysed by nitrogenase molybdenum-iron protein alpha chain: nifD (HEQ26_00345).
- Nitrate => Nitrite. Nitrite + H2O + 2 Oxidized ferredoxin <=> Nitrate + 2 Reduced ferredoxin (R00791, EC 1.7.7.2). Catalysed by ferredoxin-nitrate reductase: HEQ26_17820.
- Ammonia => L-Glutamine. ATP + L-Glutamate + Ammonia <=> ADP + Orthophosphate + L-Glutamine (R00253, EC 6.3.1.2). Catalysed by glutamine synthetase: glnA (HEQ26_06780).
- L-Glutamine => L-Glutamate. 2 L-Glutamate + 2 Oxidized ferredoxin <=> L-Glutamine + 2-Oxoglutarate + 2 Reduced ferredoxin + 2 H+ (R00021, EC 1.4.7.1). Catalysed by glutamate synthase (ferredoxin): gltB (HEQ26_08790).
- L-Glutamate <=> Ammonia. L-Glutamate + NAD+ + H2O <=> 2-Oxoglutarate + Ammonia + NADH + H+ (R00243, EC 1.4.1.3). Catalysed by glutamate dehydrogenase (NAD(P)+): HEQ26_14000.
- L-Glutamate <=> Ammonia. L-Glutamate + NADP+ + H2O <=> 2-Oxoglutarate + Ammonia + NADPH + H+ (R00248, EC 1.4.1.3). Catalysed by glutamate dehydrogenase (NAD(P)+): HEQ26_14000.

Other genes on the map:
- ntrB (HEQ26_09820): nitrate/nitrite transport system permease protein [K15577]

Name of this pathway: Nitrogen metabolism - Dolichospermum sp. DL01
KEGG pathway doc00910
Class: Metabolism > Energy metabolism

The biological process of the nitrogen cycle is a complex interplay among different microorganisms catalyzing different reactions, where nitrogen is found in various oxidation states ranging from +5 in nitrate to -3 in ammonia. The core nitrogen cycle involves four reduction pathways and two oxidation pathways. Nitrogen fixation is the process of reducing atmospheric molecular nitrogen to ammonia, a biologically useful reduced form incorporated into amino acids and other vital compounds. The ability of fixing atmospheric nitrogen by the nitrogenase enzyme complex is present in restricted prokaryotes (diazotrophs). The other reduction pathways are assimilatory nitrate reduction and dissimilatory nitrate reduction both for conversion to ammonia, and denitrification. Denitrification is a respiration in which nitrate or nitrite is reduced as a terminal electron acceptor under low oxygen or anoxic conditions, producing gaseous nitrogen compounds (N2, NO and N2O) to the atmosphere. The two oxidation pathways are nitrification and anaerobic ammonium oxidation (anammox). Nitrification is the oxidation of ammonia (NH3) with oxygen into nitrite followed by the oxidation of nitrite into nitrate. The first step is performed by ammonia-oxidizing microorganisms (e.g., Nitrosomonas and Nitrosococcus) and the second step by nitrite-oxidizing microorganisms (e.g., Nitrobacter). Anammox is a biochemical process of oxidizing ammonium (NH4+) into dinitrogen gas (N2) using nitrite as an electron acceptor. It occurs in the anammoxosome, a membrane bound compartment inside the cytoplasm, of anammox bacteria (e.g., Planctomycetes).

Modules complete in this genome:
- Assimilatory nitrate reduction, nitrate => ammonia (M00531)
